Triacylglycerol Degradation TG(16:0/16:0/18:3(9Z,12Z,15Z)) (SMP0012474, PW013337)

Organism: Arabidopsis thaliana
Category: Metabolite Pathway / Metabolic

Summary
In higher plants, the primary seed storage reserve is triacylglycerol rather than carbohydrates. Thus, triacylglycerol degradation is an important pathway from which plants obtain energy for growth. First, triacylglycerol lipase, an enzyme localized to the oil body (storage vacuole) membrane, catalyzes the conversion of a triglyceride into a 1,2-diglyceride. Second, the predicted enzyme diglyceride lipase (coloured orange in the image) is theorized to catalyze the conversion of a 1,2-diglyceride iinto a 2-acylglycerol. Third, a 2-acylglycerol is spontaneously converted into a 1-monoglyceride. Fourth, acylhydrolase catalyzes the conversion of a 1-monoglyceride into glycerol. Fifth, glycerol kinase catalyzes the conversion of glycerol into glycerol 3-phosphate. Sixth, glycerol-3-phosphate dehydrogenase (coloured dark green in the image), localized to the mitochondrial inner membrane, catalyzes the conversion of glycerol 3-phosphate into glycerone phosphate.

Reactions and transport
1. TG(16:0/16:0/18:3(9Z,12Z,15Z))[iso3] + Water => Alpha-Linolenic acid + Hydrogen Ion + DG(16:0/16:0/0:0); catalyst: triacylglycerol lipase (SDP1); EC 3.1.1.3
2. Water + DG(16:0/16:0/0:0) => Palmitic acid + Hydrogen Ion + MG(0:0/16:0/0:0); catalyst: diglyceride lipase (?); EC 3.1.1.34/3.1.1.79
3. MG(0:0/16:0/0:0) => MG(16:0/0:0/0:0); spontaneous
4. Water + MG(16:0/0:0/0:0) => Glycerol + Palmitic acid + Hydrogen Ion; catalyst: acylhydrolase (DSEL); EC 3.1.1.23
5. Glycerol + Adenosine triphosphate <=> Adenosine diphosphate + Hydrogen Ion + Glycerol 3-phosphate; catalyst: glycerol kinase (NHO1); EC 2.7.1.30
6. Transport: Glycerol 3-phosphate [Cytosol] => Glycerol 3-phosphate [Mitochondrial Inner Membrane]; transporter: glycerol 3-phosphate transporter (?)
7. Glycerol 3-phosphate + an electron-transfer quinone => Glycerone phosphate + electron-transfer quinol; catalyst: glycerol-3-phosphate dehydrogenase (SDP6); EC 1.1.5.3

Linked pathways
diacylglycerol and triacylglycerol biosynthesis via TG(16:0/16:0/18:3(9Z,12Z,15Z))[iso3]

Proteins
glycerol kinase (NHO1, Q9M8L4); acylhydrolase (DSEL, O49523); glycerol 3-phosphate transporter (?, Z0Z000); glycerol-3-phosphate dehydrogenase (SDP6, Q9SS48); diglyceride lipase (?, Z0Z000); triacylglycerol lipase (SDP1, Q9LZA6)

Metabolites
Adenosine diphosphate; Adenosine triphosphate; Alpha-Linolenic acid; DG(16:0/16:0/0:0); Glycerol; Glycerol 3-phosphate; Glycerone phosphate; Hydrogen Ion; MG(0:0/16:0/0:0); MG(16:0/0:0/0:0); Palmitic acid; TG(16:0/16:0/18:3(9Z,12Z,15Z))[iso3]; Water; an electron-transfer quinone; electron-transfer quinol

References
PMID 22303259, PMID 21477884, PMID 14756771, PMID 12586344, PMID 11130712, PMID 27862469, PMID 11130713